Degradation of aromatic compounds - Subtercola sp. PAMC28395
KEGG pathway subt01220
Organism: Subtercola sp. PAMC28395 (Prokaryotes > Bacteria > Actinomycetota > Subtercola)
Projected from a reference pathway through KEGG orthologs, so not all of it need apply to this organism.
Class: Pathway map

Microorganisms are known to be capable of degrading diverse chemical substances including man-made chemicals in the environment that are mostly aromatic compounds. This diagram illustrates combination patterns of reaction modules for biodegradation of aromatic compounds, consisting of three main types of ring dihydroxylation modules, followed by meta- or ortho-cleavage modules, together with an optional preprocessing module for converting methyl group to carboxyl group on the aromatic ring.

Reactions
  Catechol => 2-Hydroxymuconate semialdehyde. Catechol + Oxygen <=> 2-Hydroxymuconate semialdehyde (R00816, EC 1.13.11.2). Catalysed by catechol 2,3-dioxygenase: KPL76_05370.
  4-Methylcatechol => 2-Hydroxy-5-methyl-cis,cis-muconic semialdehyde. 4-Methylcatechol + Oxygen <=> 2-Hydroxy-5-methyl-cis,cis-muconic semialdehyde (R05295, EC 1.13.11.2). Catalysed by catechol 2,3-dioxygenase: KPL76_05370.
  trans-Cinnamate => cis-3-(3-Carboxyethenyl)-3,5-cyclohexadiene-1,2-diol. trans-Cinnamate + Oxygen + NADH + H+ <=> cis-3-(3-Carboxyethenyl)-3,5-cyclohexadiene-1,2-diol + NAD+ (R06783, EC 1.14.12.19). Catalysed by 3-phenylpropionate/trans-cinnamate dioxygenase ferredoxin reductase component: KPL76_03430; 3-phenylpropionate/trans-cinnamate dioxygenase ferredoxin component: KPL76_11085.
  2-Oxo-2,3-dihydrofuran-5-acetate => 3-Oxoadipate. 2-Oxo-2,3-dihydrofuran-5-acetate + H2O <=> 3-Oxoadipate (R02991, EC 3.1.1.24). Catalysed by 3-oxoadipate enol-lactonase / 4-carboxymuconolactone decarboxylase: pcaC (KPL76_03370).
  3,4-Dihydroxybenzoate => 3-Carboxy-cis,cis-muconate. 3,4-Dihydroxybenzoate + Oxygen <=> 3-Carboxy-cis,cis-muconate (R01631, EC 1.13.11.3). Catalysed by protocatechuate 3,4-dioxygenase, alpha subunit: pcaG (KPL76_03380); protocatechuate 3,4-dioxygenase, beta subunit: pcaH (KPL76_03385).
  3-Carboxy-cis,cis-muconate => 2-Carboxy-2,5-dihydro-5-oxofuran-2-acetate. 2-Carboxy-2,5-dihydro-5-oxofuran-2-acetate <=> 3-Carboxy-cis,cis-muconate (R03307, EC 5.5.1.2). Catalysed by 3-carboxy-cis,cis-muconate cycloisomerase: KPL76_03375.
  2-Carboxy-2,5-dihydro-5-oxofuran-2-acetate => 2-Oxo-2,3-dihydrofuran-5-acetate. 2-Carboxy-2,5-dihydro-5-oxofuran-2-acetate <=> 2-Oxo-2,3-dihydrofuran-5-acetate + CO2 (R03470, EC 4.1.1.44). Catalysed by 3-oxoadipate enol-lactonase / 4-carboxymuconolactone decarboxylase: pcaC.
  4-Hydroxybenzoate => 3,4-Dihydroxybenzoate. 4-Hydroxybenzoate + Oxygen + NADPH + H+ <=> 3,4-Dihydroxybenzoate + NADP+ + H2O (R01298, EC 1.14.13.2). Catalysed by p-hydroxybenzoate 3-monooxygenase: KPL76_03390.
  2,3-Dihydroxytoluene => 2-Hydroxy-6-keto-2,4-heptadienoate. 2,3-Dihydroxytoluene + Oxygen <=> 2-Hydroxy-6-keto-2,4-heptadienoate (R04089, EC 1.13.11.2). Catalysed by catechol 2,3-dioxygenase: KPL76_05370.
  3-Vinylcatechol => 2-Hydroxy-6-oxoocta-2,4,7-trienoate. 3-Vinylcatechol + Oxygen <=> 2-Hydroxy-6-oxoocta-2,4,7-trienoate (R05404, EC 1.13.11.2). Catalysed by catechol 2,3-dioxygenase: KPL76_05370.
  2,4-Dichlorophenol => 3,5-Dichlorocatechol. 2,4-Dichlorophenol + Oxygen + NADPH + H+ <=> 3,5-Dichlorocatechol + NADP+ + H2O (R03997, EC 1.14.13.20). Catalysed by 2,4-dichlorophenol 6-monooxygenase: KPL76_07445.
  2-Chloromaleylacetate => 2-Maleylacetate. 2-Chloromaleylacetate + NADH <=> 2-Maleylacetate + NAD+ + Cl- (R05355, EC 1.3.1.32). Catalysed by maleylacetate reductase: KPL76_07440.
  4-Chlorophenol => 4-Chlorocatechol. 4-Chlorophenol + Oxygen + NADPH + H+ <=> 4-Chlorocatechol + NADP+ + H2O (R05441, EC 1.14.13.20). Catalysed by 2,4-dichlorophenol 6-monooxygenase: KPL76_07445.
  Phenylpropanoate => cis-3-(Carboxy-ethyl)-3,5-cyclo-hexadiene-1,2-diol. Phenylpropanoate + Oxygen + NADH + H+ <=> cis-3-(Carboxy-ethyl)-3,5-cyclo-hexadiene-1,2-diol + NAD+ (R06782, EC 1.14.12.19). Catalysed by 3-phenylpropionate/trans-cinnamate dioxygenase ferredoxin reductase component: KPL76_03430; 3-phenylpropionate/trans-cinnamate dioxygenase ferredoxin component: KPL76_11085.
  2-Bromomaleylacetate => 2-Maleylacetate. 2-Bromomaleylacetate + NADH + H+ <=> 2-Maleylacetate + NAD+ + Bromide (R07781, EC 1.3.1.32). Catalysed by maleylacetate reductase: KPL76_07440.
